Generated by homology with MetaCyc database (JunGeng/Microbiota-D3): flavin biosynthesis II (archaea)
Organism: Bacteroides thetaiotaomicron
4 reactions and 4 genes.

reaction | equation | compartment | EC | gene rule | PMID
FADSYN-RXN: FAD synthetase;FMN adenylyltransferase | ATP + FMN + H+ -> FAD + diphosphate | system | 2.7.7.2 | NP_811456.1 | -
DIOHBUTANONEPSYN-RXN: 3,4-dihydroxy-2-butanone-4-phosphate synthase;3,4-dihydroxy-2-butanone 4-phosphate synthase;3,4 dihydroxy-2-butanone-4-phosphate synthase | D-ribulose 5-phosphate -> 1-deoxy-L-glycero-tetrulose 4-phosphate + formate + H+ | system | 4.1.99.12 | NP_811329.1 | -
LUMAZINESYN-RXN: 6,7-dimethyl-8-ribityllumazine synthase | 5-amino-6-(D-ribitylamino)uracil + 1-deoxy-L-glycero-tetrulose 4-phosphate -> 6,7-dimethyl-8-(1-D-ribityl)lumazine + H+ + phosphate + 2 H2O | system | 2.5.1.78 | NP_813164.2 | -
RIBOFLAVIN-SYN-RXN: riboflavine synthetase;riboflavin synthase;riboflaving synthase | 2 6,7-dimethyl-8-(1-D-ribityl)lumazine + H+ -> 5-amino-6-(D-ribitylamino)uracil + riboflavin | system | 2.5.1.9 | NP_810230.1 | -